Cardiolipin Biosynthesis CL(20:2(11Z,14Z)/20:3(11Z,14Z,17Z)/22:5(7Z,10Z,13Z,16Z,19Z)/18:4(6Z,9Z,12Z,15Z)) (SMP0248566)

Organism: Homo sapiens
Category: Metabolite Pathway / Metabolic

Description
Cardiolipin (CL) is an important component of the inner mitochondrial membrane where it constitutes about 20% of the total lipid composition. It is essential for the optimal function of numerous enzymes that are involved in mitochondrial energy metabolism (Wikipedia). Cardiolipin biosynthesis occurs mainly in the mitochondria, but there also exists an alternative synthesis route for CDP-diacylglycerol that takes place in the endoplasmic reticulum. This second route may supplement this pathway. All membrane-localized enzymes are coloured dark green in the image. First, dihydroxyacetone phosphate (or glycerone phosphate) from glycolysis is used by the cytosolic enzyme glycerol-3-phosphate dehydrogenase [NAD(+)] to synthesize sn-glycerol 3-phosphate. Second, the mitochondrial outer membrane enzyme glycerol-3-phosphate acyltransferase esterifies an acyl-group to the sn-1 position of sn-glycerol 3-phosphate to form 1-acyl-sn-glycerol 3-phosphate (lysophosphatidic acid or LPA). Third, the enzyme 1-acyl-sn-glycerol-3-phosphate acyltransferase converts LPA into phosphatidic acid (PA or 1,2-diacyl-sn-glycerol 3-phosphate) by esterifying an acyl-group to the sn-2 position of the glycerol backbone. PA is then transferred to the inner mitochondrial membrane to continue cardiolipin synthesis. Fourth, magnesium-dependent phosphatidate cytidylyltransferase catalyzes the conversion of PA into CDP-diacylglycerol. Fifth, CDP-diacylglycerol--glycerol-3-phosphate 3-phosphatidyltransferase synthesizes phosphatidylglycerophosphate (PGP). Sixth, phosphatidylglycerophosphatase and protein-tyrosine phosphatase dephosphorylates PGP to form phosphatidylglycerol (PG). Last, cardiolipin synthase catalyzes the synthesis of cardiolipin by transferring a phosphatidyl group from a second CDP-diacylglycerol to PG. It requires a divalent metal cation cofactor.

Proteins
Glycerol-3-phosphate dehydrogenase [NAD(+)], cytoplasmic (GPD1, P21695); 1-Acyl-sn-glycerol-3-phosphate acyltransferase epsilon (AGPAT5, Q9NUQ2); Phosphatidate cytidylyltransferase 2 (CDS2, O95674); CDP-diacylglycerol--glycerol-3-phosphate 3-phosphatidyltransferase, mitochondrial (PGS1, Q32NB8); Phosphatidylglycerophosphatase and protein-tyrosine phosphatase 1 (PTPMT1, Q8WUK0); Cardiolipin synthase (CRLS1, Q9UJA2); Glycerol-3-phosphate acyltransferase

Genes in the diagram
GPAM

Metabolites
Coenzyme A; Cytidine monophosphate; Cytidine triphosphate; Dihydroxyacetone phosphate; Eicosadienoyl-CoA; Eicosatrienoyl-CoA; Glycerol 3-phosphate; Hydrogen Ion; LysoPA(20:2(11Z,14Z)/0:0); NAD; NADH; PG(16:0/16:0); Phosphate; Pyrophosphate; Water

Reactions among these elements
1. Dihydroxyacetone phosphate + NADH => Glycerol 3-phosphate + NAD; catalyst: Glycerol-3-phosphate dehydrogenase [NAD(+)], cytoplasmic (GPD1)
2. Eicosadienoyl-CoA + Glycerol 3-phosphate => Coenzyme A + LysoPA(20:2(11Z,14Z)/0:0); catalyst: Glycerol-3-phosphate acyltransferase (GPAM)

References
PMID 16678169, PMID 21173190, PMID 22409430, PMID 18238778, PMID 24549054, PMID 7772607, PMID 14702039, PMID 17974005